Cysteine and methionine metabolism in an organism or community that the file does not name
Subsystem of bin13.mdl (vicru93/Community-scale-metabolic-modelling-in-AD), a genome-scale metabolic model of an organism or community that the file does not name. It holds 13 reactions and 27 genes.
The model file names no subsystems; reactions are grouped by the subsystem or pathway that their identifiers have in BiGG, VMH, KEGG or MetaCyc, so a group may be only a fragment of its pathway.

1. S-Adenosyl-L-homocysteine hydrolase, EC 3.3.1.1
   H2O + S-Adenosyl-homocysteine → Homocysteine + Adenosine  (cytosol)
   Genes: bin13.fa_assembly.RAST.CDS.1916_mRNA and bin13.fa_assembly.RAST.CDS.2465 and bin13.fa_assembly.RAST.CDS.2465_mRNA and bin13.fa_assembly.RAST.CDS.1916

2. 5-Methyltetrahydropteroyltri-L-glutamate:L-homocysteine S-methyltransferase, EC 2.1.1.14
   Homocysteine + 5-Methyltetrahydropteroyltri-L-glutamate ⇌ L-Methionine + Tetrahydropteroyltri-L-glutamate  (cytosol)
   Genes: bin13.fa_assembly.RAST.CDS.966_mRNA and bin13.fa_assembly.RAST.CDS.2611 and bin13.fa_assembly.RAST.CDS.2611_mRNA and bin13.fa_assembly.RAST.CDS.966 and bin13.fa_assembly.RAST.CDS.2609 and bin13.fa_assembly.RAST.CDS.2609_mRNA

3. ATP:L-methionine S-adenosyltransferase, EC 2.5.1.6
   H2O + ATP + L-Methionine → Phosphate + PPi + S-Adenosyl-L-methionine + H+  (cytosol)
   Genes: bin13.fa_assembly.RAST.CDS.1746 and bin13.fa_assembly.RAST.CDS.1746_mRNA and bin13.fa_assembly.RAST.CDS.2121_mRNA and bin13.fa_assembly.RAST.CDS.2121

4. S-adenosyl-L-methionine carboxy-lyase [(5-deoxy-5-adenosyl)(3-aminopropyl)methylsulfonium-forming], EC 4.1.1.50
   S-Adenosyl-L-methionine + H+ → CO2 + S-Adenosylmethioninamine  (cytosol)

5. S-Adenosylmethioninamine:putrescine 3-aminopropyltransferase, EC 2.5.1.16
   S-Adenosylmethioninamine + Putrescine → H+ + 5-Methylthioadenosine + Spermidine  (cytosol)

6. S-methyl-5'-thioadenosine:phosphate S-methyl-5-thio-alpha-D-ribosyl-transferase, EC 2.4.2.28
   Phosphate + 5-Methylthioadenosine ⇌ Adenine + methylthioribose-1-phosphate  (cytosol)
   Genes: bin13.fa_assembly.RAST.CDS.353 and bin13.fa_assembly.RAST.CDS.353_mRNA

7. 5-Methylthio-5-deoxy-D-ribose-1-phosphate ketol-isomerase, EC 5.3.1.23
   methylthioribose-1-phosphate ⇌ methylthioribulose-1-phosphate  (cytosol)
   Genes: bin13.fa_assembly.RAST.CDS.1466_mRNA and bin13.fa_assembly.RAST.CDS.1466

8. S-Methyl-5-thio-D-ribulose-1-phosphate hydro-lyase, EC 4.2.1.109
   methylthioribulose-1-phosphate → 2,3-diketo5-methylthio-1-phosphopentane + H2O  (cytosol)

9. L-methionine:oxidized-thioredoxin S-oxidoreductase, EC 1.8.4.13, 1.8.4.14
   H2O + L-Methionine + trdox ⇌ L-Methionine S-oxide + trdrd  (cytosol)
   Genes: bin13.fa_assembly.RAST.CDS.2034_mRNA and bin13.fa_assembly.RAST.CDS.2034

10. L-methionine methanethiol-lyase (deaminating;2-oxobutanoate-forming), EC 4.4.1.11
   H2O + L-Methionine ⇌ NH3 + 2-Oxobutyrate + MTTL  (cytosol)
   Genes: bin13.fa_assembly.RAST.CDS.3180 and bin13.fa_assembly.RAST.CDS.3180_mRNA

11. L-Cysteine:2-oxoglutarate aminotransferase, EC 2.6.1.1, 2.6.1.3
   2-Oxoglutarate + L-Cysteine ⇌ L-Glutamate + Mercaptopyruvate  (cytosol)
   Genes: bin13.fa_assembly.RAST.CDS.1336 and bin13.fa_assembly.RAST.CDS.2642 and bin13.fa_assembly.RAST.CDS.1336_mRNA and bin13.fa_assembly.RAST.CDS.260 and bin13.fa_assembly.RAST.CDS.1618

12. L-Cysteate:2-oxoglutarate aminotransferase, EC 2.6.1.1
   2-Oxoglutarate + L-Cysteate ⇌ L-Glutamate + 3-Sulfopyruvate  (cytosol)
   Genes: bin13.fa_assembly.RAST.CDS.1336 and bin13.fa_assembly.RAST.CDS.2642 and bin13.fa_assembly.RAST.CDS.1336_mRNA and bin13.fa_assembly.RAST.CDS.260 and bin13.fa_assembly.RAST.CDS.1618

13. 2-keto-4-methylthiobutyrate transamination, EC 2.6.1.5, 2.6.1.57
   L-Glutamate + 4-methylthio 2-oxobutyrate → 2-Oxoglutarate + L-Methionine  (cytosol)